AGORA2 Staphylococcus aureus subsp aureus 21310: Folate metabolism
Organism: Staphylococcus aureus subsp aureus 21310
24 reactions and 20 genes.

- chorismate + L-glutamine -> 4-amino-4-deoxychorismate + L-glutamate in the cytosol. 4-amino-4-deoxychorismate synthase (EC 2.6.1.85), encoded by 904760.3.750_21.peg or 904760.3.751_22.peg.
- 4-amino-4-deoxychorismate -> 4-Aminobenzoate + H+ + Pyruvate in the cytosol. 4-aminobenzoate synthase (EC 4.1.3.38), encoded by 904760.3.752.peg.
- 2-Amino-4-hydroxy-6-hydroxymethyl-7,8-dihydropteridine + 4-Aminobenzoate -> Dihydropteroate + H2O in the cytosol. dihydropteroate synthase (EC 2.5.1.15), encoded by SA21310_RS07000.
- ATP + Dihydropteroate + L-glutamate -> ADP + 7,8-Dihydrofolate + H+ + phosphate in the cytosol. dihydrofolate synthase (EC 6.3.2.12), encoded by 904760.3.1997_11_19.peg.
- 7,8-Dihydrofolate + NADP+ <-> Folate + NADPH in the cytosol. dihydrofolate reductase (EC 1.5.1.3), encoded by SA21310_RS15900 or SA21310_RS16495.
- 7,8-Dihydrofolate + H+ + NADPH <-> NADP+ + 5,6,7,8-Tetrahydrofolate in the cytosol. Dihydrofolate Reductase (EC 1.5.1.3), encoded by 904760.3.2351_12.peg or 904760.3.2471_12.peg.
- ATP + L-glutamate + 5,6,7,8-Tetrahydrofolate -> ADP + H+ + phosphate + Tetrahydrofolyl-[Glu](2) in the cytosol. TetrahydrofolateL-glutamate gamma-ligase (ADP-forming) (EC 6.3.2.17), encoded by 904760.3.1997_11_19.peg.
- ATP + Formate + 5,6,7,8-Tetrahydrofolate -> 10-Formyltetrahydrofolate + ADP + phosphate in the cytosol. Formate-Tetrahydrofolate Ligase (EC 6.3.2.17), encoded by SA21310_RS14475.
- 10-Formyltetrahydrofolate + ATP + 4 L-glutamate -> 10-formyltetrahydrofolate-[Glu](5) + ADP + 3 H2O + H+ + phosphate in the cytosol. Folylpolyglutamate Synthetase (10Fthf) (EC 6.3.2.17), encoded by SA21310_RS14145 and SA21310_RS14145.
- H2O + 5,10-Methenyltetrahydrofolate <-> 10-Formyltetrahydrofolate + H+ in the cytosol. Methenyltetrahydrofolate Cyclohydrolase (EC 3.5.4.9), encoded by SA21310_RS14475 or (SA21310_RS09770 and SA21310_RS09770).
- 2-Amino-4-hydroxy-6-hydroxymethyl-7,8-dihydropteridine diphosphate + 4-Aminobenzoate -> Dihydropteroate + Diphosphate in the cytosol. dihydropteroate synthase (EC 2.5.1.15), encoded by 904760.3.551.peg.
- 7,8-dihydroneopterin 3-triphosphate(4-) + 3 H2O -> Dihydroneopterin + 2 H+ + 3 phosphate in the cytosol. alkaline phosphatase (Dihydroneopterin) (EC 3.1.3.1), encoded by SA21310_RS12690.
- Dihydroneopterin -> 2-Amino-4-hydroxy-6-hydroxymethyl-7,8-dihydropteridine + glycolaldehyde in the cytosol. dihydroneopterin aldolase (EC 4.1.2.25), encoded by 904760.3.550_7.peg.
- 2-Amino-4-hydroxy-6-hydroxymethyl-7,8-dihydropteridine + ATP -> 2-Amino-4-hydroxy-6-hydroxymethyl-7,8-dihydropteridine diphosphate + AMP + H+ in the cytosol. 2-amino-4-hydroxy-6-hydroxymethyldihydropteridine diphosphokinase (EC 2.7.6.3), encoded by 904760.3.549.peg.
- meso-2,6-Diaminoheptanedioate + H2O + NADP+ <-> H+ + L-2-Amino-6-oxopimelate + NADPH + Ammonium in the cytosol. Meso-diaminopimelate D-dehydrogenase (EC 1.4.1.16), encoded by 904760.3.2376.peg.
- 7,8-dihydroneopterin 3-triphosphate(4-) + H2O -> Dihydroneopterin monophosphate + H+ + Diphosphate in the cytosol. Dihydroneopterin triphosphate pyrophosphatase (EC 3.6.1.-), no gene assigned.
- Dihydroneopterin monophosphate + H2O -> Dihydroneopterin + phosphate in the cytosol. Dihydroneopterin monophosphate dephosphorylase (EC 3.6.1.-), no gene assigned.
- 5-formyltetrahydrofolate(2-) + ATP -> ADP + 5,10-Methenyltetrahydrofolate + phosphate in the cytosol. 5-Formethyltetrahydrofolate Cyclo-Ligase (EC 6.3.3.2), encoded by SA21310_RS09515.
- 5,10-Methylenetetrahydrofolate + NADP+ <-> 5,10-Methenyltetrahydrofolate + NADPH in the cytosol. Methylenetetrahydrofolate Dehydrogenase (NADP) (EC 1.5.1.5), encoded by SA21310_RS09770 and SA21310_RS09770.
- 5-Methyltetrahydrofolate + NADP+ <-> 2 H+ + 5,10-Methylenetetrahydrofolate + NADPH in the cytosol. methylenetetrahydrofolate reductase NADPH2 (EC 1.5.1.20), encoded by SA21310_RS13140.
- GTP + H2O -> Formamidopyrimidine nucleoside triphosphate in the cytosol. GTP 7, 8-8, 9-Dihydrolase (EC 3.5.4.16), encoded by SA21310_RS05795.
- Formamidopyrimidine nucleoside triphosphate + H2O -> 2,5-Diaminopyrimidine nucleoside triphosphate + Formate + H+ in the cytosol. Formamidopyrimidine Nucleoside Triphosphate 7, 8-8, 9-Dihydrolase (EC 3.5.4.16), encoded by SA21310_RS05795.
- 2,5-Diaminopyrimidine nucleoside triphosphate -> 2,5-Diamino-6-(5-triphosphoryl-3,4-trihydroxy-2-oxopentyl)- amino-4-oxopyrimidine in the cytosol. GTP 7, 8-8, 9-Dihydrolase (EC 3.5.4.16), encoded by SA21310_RS05795.
- 7,8-dihydroneopterin 3-triphosphate(4-) + H2O -> 2,5-Diamino-6-(5-triphosphoryl-3,4-trihydroxy-2-oxopentyl)- amino-4-oxopyrimidine in the cytosol. 2-Amino-4-Hydroxy-6- (Erythro-1, 2, 3-Trihydroxypropyl) Dihydropteridine Triphosphate 7, 8-8, 9-Dihydrolase (EC 3.5.4.16), encoded by SA21310_RS05795.

Genes: 904760.3.752.peg, 904760.3.750_21.peg, 904760.3.751_22.peg, SA21310_RS12690, 904760.3.2376.peg, SA21310_RS15900, SA21310_RS16495, 904760.3.2351_12.peg, 904760.3.2471_12.peg, 904760.3.1997_11_19.peg, 904760.3.550_7.peg, SA21310_RS07000, 904760.3.551.peg, SA21310_RS14145, SA21310_RS09515, SA21310_RS14475, 904760.3.549.peg, SA21310_RS13140, SA21310_RS09770, SA21310_RS05795